One subsystem of Generic genome-scale metabolic model of Homo sapiens (QuantitativeBiology/ai-hackathon-humangem), a genome-scale metabolic model of Homo sapiens: 93 reactions and 99 genes.

reaction | equation | compartment | EC | gene rule | PMID
Phosphatidylinositol 4-Phosphate 3-Kinase, Endoplasmic Reticulum | 1-phosphatidyl-1D-myo-inositol-4-phosphate + ATP → 1-phosphatidyl-1D-myo-inositol-3,4-bisphosphate + ADP + H+ | endoplasmic reticulum | 2.7.1.68 | PIK3C2B | 9830063
5-Diphosphoinositol pentakisphosphate diphosphohydrolase | 5-pp-inspP5 + H2O → H+ + myo-inositol-hexakisphosphate + Pi | nucleus | 2.7.4.21 | IP6K2 or PPIP5K2 or IP6K3 or PPIP5K1 or IP6K1 | -
ATP:1D-myo-inositol-1,3,4,6-tetrakisphosphate 5-phosphotransferase | 1D-myo-inositol-1,3,4,6-tetrakisphosphate + ATP → 1D-myo-inositol-1,3,4,5,6-pentakisphosphate + ADP + H+ | nucleus | 2.7.1.151 | IPMK | -
inositol-hexakisphosphate 5-kinase | 1D-myo-inositol-bisdiphosphate-tetrakisphosphate + 2 H2O → 1D-myo-inositol-1,3,4,5,6-pentakisphosphate + H+ + Pi + PPi | nucleus | 2.7.4.21 | IP6K2 or PPIP5K2 or IP6K3 or PPIP5K1 or IP6K1 | -
phosphoinositide phospholipase C (PI pool) | H2O + PI pool → 1,2-diacylglycerol-LD-PI pool + H+ + inositol-1-phosphate | cytosol | 3.1.4.11 | PLCB4 or PLCH1 or PLCD4 or PLCG1 or PLCB2 or PLCE1 or PLCZ1 or PLCH2 or PLCB3 or PLCD3 or PLCB1 or PLCD1 or PLCG2 or PLCXD2 | 11509606, 7356635
inositol-3-phosphate synthase (inositol-1-phosphate) | inositol-1-phosphate → glucose-6-phosphate | cytosol | 5.5.1.4 | ISYNA1 | 12941308
1D-myo-inositol-3-phosphate lyase (isomerizing) | glucose-6-phosphate → 1D-myo-inositol-3-phosphate | cytosol | 5.5.1.4 | ISYNA1 | -
1D-myo-inositol 3-phosphate phosphohydrolase | 1D-myo-inositol-3-phosphate + H2O → inositol + Pi | cytosol | 3.1.3.25 | IMPA1 or IMPA2 | -
myo-Inositol:oxygen oxidoreductase | inositol + O2 → glucuronate + H+ + H2O | cytosol | 1.13.99.1 | MIOX | 15504367, 2226462, 6822903 Closed in the default model.
1D-myo-inositol 1-phosphate phosphohydrolase | H2O + inositol-1-phosphate → inositol + Pi | cytosol | 3.1.3.25 | IMPA1 or IMPA2 | 1319157, 2829849, 2906139, 2999094
ATP:1-phosphatidyl-1D-myo-inositol 3-phosphotransferase | ATP + PI pool → 1-phosphatidyl-1D-myo-inositol-3-phosphate + ADP + H+ | cytosol | 2.7.1.137 | PIK3C3 | -
1-Phosphatidyl-1D-myo-inositol 3-phosphate 3-phosphohydrolase | 1-phosphatidyl-1D-myo-inositol-3-phosphate + H2O → PI pool + Pi | cytosol | 3.1.3.64 | MTMR12 or MTM1 | 7556092
ATP:1-Phosphatidyl-1D-myo-inositol 4-phosphotransferase | ATP + PI pool → 1-phosphatidyl-1D-myo-inositol-4-phosphate + ADP + H+ | cytosol | 2.7.1.67 | PI4K2B or PI4KB or PI4K2A or PI4KA | 7556092
ATP:1-Phosphatidyl-1D-myo-inositol 4-phosphotransferase | 1-phosphatidyl-1D-myo-inositol-4-phosphate + H2O → PI pool + Pi | cytosol | 3.1.3.- | MTMR1 or MTMR2 or MTMR8 or TNS2 or NT5DC3 or FIG4 or CTDSPL2 or PTPRQ or MTMR6 or INPPL1 or PMPCA or INPP5F or SACM1L | 7556092
1-phosphatidylinositol-4-phosphate 5-kinase (PI pool) | ATP + PI pool → 1-phosphatidyl-1D-myo-inositol-5-phosphate + ADP + H+ | cytosol | 2.7.1.68 | PIP5K1B or PIP5K1A or PIP5KL1 or PIP5K1C | 9211928, 10231032, 11493657, 10358929
ATP:1-phosphatidyl-1D-myo-inositol-5-phosphate 4-phosphotransferase | 1-phosphatidyl-1D-myo-inositol-5-phosphate + ATP → ADP + H+ + phosphatidylinositol-4,5-bisphosphate | cytosol | 2.7.1.149 | PIP4K2A or PIP4K2C or PIP4K2B | 9356448, 7567999, 11756679, 9295334, 7567999, 11756679, 9356448, 7556092
Phosphatidyl-myo-inositol-4,5-bisphosphate 4-phosphohydrolase | H2O + phosphatidylinositol-4,5-bisphosphate → 1-phosphatidyl-1D-myo-inositol-4-phosphate + Pi | cytosol | 3.1.3.36 | SYNJ2 or OCRL or INPP5E or SYNJ1 or INPP5B | -
ATP:1-phosphatidyl-1D-myo-inositol-4-phosphate 3-phosphotransferase | 1-phosphatidyl-1D-myo-inositol-4-phosphate + ATP → 1-phosphatidyl-1D-myo-inositol-3,4-bisphosphate + ADP + H+ | cytosol | 2.7.1.154 | (PIK3C2A and PIK3C2B) or PIK3C2G or PIK3R5 | -
1-phosphatidyl-1D-myo-inositol-3,4-bisphosphate 4-phosphohydrolase | 1-phosphatidyl-1D-myo-inositol-3,4-bisphosphate + H2O → 1-phosphatidyl-1D-myo-inositol-3-phosphate + Pi | cytosol | 3.1.3.66 | INPP4A or INPP4B | -
ATP:1-phosphatidyl-1D-myo-inositol-3-phosphate 5-phosphotransferase | 1-phosphatidyl-1D-myo-inositol-3-phosphate + ATP → 1-phosphatidyl-myo-inositol-3,5-bisphosphate + ADP + H+ | cytosol | 2.7.1.150 | PIKFYVE | 9211928, 10231032, 11493657, 10358929
1-phosphatidyl-myo-inositol-3,5-bisphosphate hydrolysis | 1-phosphatidyl-myo-inositol-3,5-bisphosphate + H2O → 1-phosphatidyl-1D-myo-inositol-3-phosphate + Pi | cytosol | 3.1.3.- | MTMR7 or MTMR1 or MTMR2 or MTMR8 or TNS2 or NT5DC3 or FIG4 or SGPP1 or CTDSPL2 or PTPRQ or MTMR6 or DUSP11 or MTMR14 or INPPL1 or PMPCA or INPP5F or ASB12 or PLPP6 or SACM1L or MDP1 | -
1-phosphatidylinositol-4-phosphate 5-kinase | 1-phosphatidyl-1D-myo-inositol-3-phosphate + ATP → 1-phosphatidyl-1D-myo-inositol-3,4-bisphosphate + ADP + H+ | cytosol | 2.7.1.68 | PIP5K1B or PIP5K1A or PIP5KL1 or PIP5K1C | -
1-Phosphatidyl-1D-myo-inositol 3,4-bisphosphate 3-phosphohydrolase | 1-phosphatidyl-1D-myo-inositol-3,4-bisphosphate + H2O → 1-phosphatidyl-1D-myo-inositol-4-phosphate + Pi | cytosol | 3.1.3.67 | TPTE2 or PTEN | -
ATP:1-phosphatidyl-1D-myo-inositol-4-phosphate 5-phosphotransferase | 1-phosphatidyl-1D-myo-inositol-4-phosphate + ATP → ADP + H+ + phosphatidylinositol-4,5-bisphosphate | cytosol | 2.7.1.68 | PIP5K1B or PIP5K1A or PIP5KL1 or PIP5K1C | -
1-phosphatidyl-1D-myo-inositol-4,5-bisphosphate 4-phosphohydrolase | H2O + phosphatidylinositol-4,5-bisphosphate → 1-phosphatidyl-1D-myo-inositol-5-phosphate + Pi | cytosol | 3.1.3.78 | PIP4P2 or PIP4P1 | -
phosphatidylinositol-3,4,5-trisphosphate 3-phosphatase | 1-phosphatidyl-1D-myo-inositol-5-phosphate + H2O → PI pool + Pi | cytosol | 3.1.3.67 | TPTE2 or PTEN | 7556092, 9367831
phosphatidylinositol 3-kinase (1-phosphatidyl-1D-myo-inositol-5-phosphate) | 1-phosphatidyl-1D-myo-inositol-5-phosphate + ATP → 1-phosphatidyl-myo-inositol-3,5-bisphosphate + ADP + H+ | cytosol | 2.7.1.137 | PIK3C3 | 9211928, 9043658, 11493657, 10358929
phosphatidylinositol 3-kinase (1-phosphatidyl-1D-myo-inositol-5-phosphate) | 1-phosphatidyl-1D-myo-inositol-5-phosphate + ATP → ADP + H+ + phosphatidylinositol-3,5-bisphosphate | cytosol | 2.7.1.137 | PIK3C3 | -
phosphatidylinositol-3,5-bisphosphate hydrolysis | H2O + phosphatidylinositol-3,5-bisphosphate → 1-phosphatidyl-1D-myo-inositol-5-phosphate + Pi | cytosol | 3.1.3.- | MTMR7 or PHPT1 or MTMR1 or MTMR2 or MTMR8 or TNS2 or NT5DC3 or FIG4 or NT5C or CTDSPL2 or PTPRQ or MTMR6 or MTMR14 or INPPL1 or PMPCA or INPP5F or NT5M or PLPP6 or SACM1L or MDP1 | 7556092
1-phosphatidylinositol-4-phosphate 5-kinase | ATP + phosphatidylinositol-3,5-bisphosphate → ADP + H+ + phosphatidylinositol-3,4,5-trisphosphate | cytosol | 2.7.1.68 | PIP5K1A or PIP5KL1 or PIP5K1C | 9211928, 10231032, 11493657, 10358929
Phosphatidylinositol-3,4,5-trisphosphate 3-phosphohydrolase | H2O + phosphatidylinositol-3,4,5-trisphosphate → phosphatidylinositol-4,5-bisphosphate + Pi | cytosol | 3.1.3.67 | TPTE2 or PTEN | -
ATP:1-phosphatidyl-1D-myo-inositol-4,5-bisphosphate 3-phosphotransferase | ATP + phosphatidylinositol-4,5-bisphosphate → ADP + H+ + phosphatidylinositol-3,4,5-trisphosphate | cytosol | 2.7.1.153 | (PIK3CA and PIK3R1) or PIK3CB or PIK3R2 or PIK3CG or PIK3R3 or PIK3R5 or PIK3CD | -
1-phosphatidyl-1D-myo-inositol-3,4,5-trisphosphate 5-phosphohydrolase | H2O + phosphatidylinositol-3,4,5-trisphosphate → 1-phosphatidyl-1D-myo-inositol-3,4-bisphosphate + Pi | cytosol | 3.1.3.- | MTMR7 or MTMR2 or MTMR8 or TNS2 or NT5DC3 or FIG4 or CTDSPL2 or PTPRQ or MTMR6 or INPPL1 or INPP5F or ASB12 or PLPP6 or SACM1L or MDP1 | 7556092
1-phosphatidylinositol-4-phosphate 5-kinase | 1-phosphatidyl-1D-myo-inositol-3,4-bisphosphate + ATP → ADP + H+ + phosphatidylinositol-3,4,5-trisphosphate | cytosol | 2.7.1.68 | PIP5K1B or PIP5K1A or PIP5KL1 or PIP5K1C | 9211928, 10231032, 11493657, 10358929
phosphatidylinositol-3,4,5-trisphosphate 3-phosphatase | H2O + phosphatidylinositol-3,4,5-trisphosphate → phosphatidylinositol-3,5-bisphosphate + Pi | cytosol | 3.1.3.67 | TPTE2 or PTEN | 7556092
1-Phosphatidyl-1D-myo-inositol-4,5-bisphosphate inositoltrisphosphohydrolase | H2O + phosphatidylinositol-4,5-bisphosphate → 1,2-diacylglycerol-LD-PI pool + D-myo-inositol-1,4,5-trisphosphate + H+ | cytosol | 3.1.4.11 | PLCB4 or PLCH1 or PLCD4 or PLCG1 or PLCB2 or PLCE1 or PLCZ1 or PLCH2 or PLCB3 or PLCD3 or PLCB1 or PLCD1 or PLCG2 or PLCXD2 | -
D-myo-Inositol-1,4,5-trisphosphate 5-phosphohydrolase | D-myo-inositol-1,4,5-trisphosphate + H2O → 1D-myo-inositol-1,4-bisphosphate + Pi | cytosol | 3.1.3.56 | INPP5A or INPP5K or INPP5J | -
D-myo-Inositol-1,4-bisphosphate 1-phosphohydrolase | 1D-myo-inositol-1,4-bisphosphate + H2O → 1D-myo-inositol-4-phosphate + Pi | cytosol | 3.1.3.57 | INPP1 | -
1D-myo-inositol 4-phosphate phosphohydrolase | 1D-myo-inositol-4-phosphate + H2O → inositol + Pi | cytosol | 3.1.3.25 | IMPA1 or IMPA2 | -
1D-myo-inositol-1,4-bisphosphate hydrolysis | 1D-myo-inositol-1,4-bisphosphate + H2O → inositol-1-phosphate + Pi | cytosol | - | - | -
ATP:1D-myo-inositol-1,4,5-trisphosphate 3-phosphotransferase | ATP + D-myo-inositol-1,4,5-trisphosphate → 1D-myo-inositol-1,3,4,5-tetrakisphosphate + ADP + H+ | cytosol | 2.7.1.127 | ITPKC or ITPKA or ITPKB | -
D-myo-Inositol 1,3,4,5-tetrakisphosphate 3-phosphohydrolase | 1D-myo-inositol-1,3,4,5-tetrakisphosphate + H2O → D-myo-inositol-1,4,5-trisphosphate + Pi | cytosol | 3.1.3.62 | MINPP1 | -
ATP:1D-myo-inositol-1,4,5-trisphosphate 6-phosphotransferase | ATP + D-myo-inositol-1,4,5-trisphosphate → 1D-myo-inositol-1,4,5,6-tetrakisphosphate + ADP + H+ | cytosol | 2.7.1.151 | IPMK | -
ATP:1D-myo-inositol-1,4,5,6-tetrakisphosphate 3-phosphotransferase | 1D-myo-inositol-1,4,5,6-tetrakisphosphate + ATP → 1D-myo-inositol-1,3,4,5,6-pentakisphosphate + ADP + H+ | cytosol | 2.7.1.151 | IPMK | -
ATP:1D-myo-inositol-3,4,5,6-tetrakisphosphate 1-phosphotransferase | 1D-myo-inositol-1,3,4,5,6-pentakisphosphate + ADP + H+ ⇌ 1D-myo-inositol-3,4,5,6-tetrakisphosphate + ATP | cytosol | 2.7.1.134 | ITPK1 | -
ATP:1D-myo-inositol 1,3,4,5,6-pentakisphosphate 2-phosphotransferase | 1D-myo-inositol-1,3,4,5,6-pentakisphosphate + ATP → ADP + H+ + myo-inositol-hexakisphosphate | cytosol | 2.7.1.158 | IPPK | -
ATP:1D-myo-inositol-hexakisphosphate 5-phosphotransferase | ATP + myo-inositol-hexakisphosphate → 5-pp-inspP5 + ADP | cytosol | 2.7.4.21 | IP6K2 or PPIP5K2 or IP6K3 or PPIP5K1 or IP6K1 | -
5-Diphosphoinositol pentakisphosphate diphosphohydrolase | 5-pp-inspP5 + H2O → H+ + myo-inositol-hexakisphosphate + Pi | cytosol | 3.6.1.52 | NUDT10 or NUDT4 or NUDT11 or NUDT3 | -
ATP:1D-myo-inositol-5-diphosphate-pentakisphosphate phosphotransferase | 5-pp-inspP5 + ATP → 1D-myo-inositol-bisdiphosphate-tetrakisphosphate + ADP | cytosol | 2.7.4.24 | PPIP5K2 or PPIP5K1 | -
inositol-hexakisphosphate 5-kinase | 1D-myo-inositol-bisdiphosphate-tetrakisphosphate + 2 H2O → 1D-myo-inositol-1,3,4,5,6-pentakisphosphate + H+ + Pi + PPi | cytosol | 2.7.4.21 | IP6K2 or PPIP5K2 or IP6K3 or PPIP5K1 or IP6K1 | -
inositol polyphosphate multikinase (1D-myo-inositol-1,3,4,5,6-pentakisphosphate) | 1D-myo-inositol-1,3,4,5,6-pentakisphosphate + H2O → 1D-myo-inositol-1,4,5,6-tetrakisphosphate + Pi | cytosol | 2.7.1.- | IPMK | -
1D-myo-inositol-1,4,5,6-tetrakisphosphate hydrolysis | 1D-myo-inositol-1,4,5,6-tetrakisphosphate + H2O → D-myo-inositol-1,4,5-trisphosphate + Pi | cytosol | - | - | -
D-myo-Inositol 1,3,4,5-tetrakisphosphate 5-phosphohydrolase | 1D-myo-inositol-1,3,4,5-tetrakisphosphate + H2O → 1D-myo-inositol-1,3,4-trisphosphate + Pi | cytosol | 3.1.3.56, 3.1.3.86 | INPP5A or INPP5K or INPP5D or INPP5J | -
ATP:1D-myo-inositol-1,3,4-trisphosphate 5-phosphotransferase | 1D-myo-inositol-1,3,4-trisphosphate + ATP → 1D-myo-inositol-1,3,4,5-tetrakisphosphate + ADP + H+ | cytosol | 2.7.1.159 | ITPK1 | -
ATP:1D-myo-inositol-1,3,4-trisphosphate 6-phosphotransferase | 1D-myo-inositol-1,3,4-trisphosphate + ATP → 1D-myo-inositol-1,3,4,6-tetrakisphosphate + ADP + H+ | cytosol | 2.7.1.159 | ITPK1 | -
ATP:1D-myo-inositol-1,3,4,6-tetrakisphosphate 5-phosphotransferase | 1D-myo-inositol-1,3,4,6-tetrakisphosphate + ATP → 1D-myo-inositol-1,3,4,5,6-pentakisphosphate + ADP + H+ | cytosol | 2.7.1.140 | IPMK | -
D-myo-Inositol 1,3,4-trisphosphate 1-phosphohydrolase | 1D-myo-inositol-1,3,4-trisphosphate + H2O → 1D-myo-inositol-3,4-bisphosphate + Pi | cytosol | 3.1.3.57 | INPP1 | -
D-myo-Inositol-3,4-bisphosphate 4-phosphohydrolase | 1D-myo-inositol-3,4-bisphosphate + H2O → 1D-myo-inositol-3-phosphate + Pi | cytosol | 3.1.3.66 | INPP4A or INPP4B | -
1D-myo-inositol-1,3,4-trisphosphate hydrolysis | 1D-myo-inositol-1,3,4-trisphosphate + H2O → inositol-1,3-bisphosphate + Pi | cytosol | - | - | -
D-myo-Inositol-1,3-bisphosphate 3-phosphohydrolase | H2O + inositol-1,3-bisphosphate → inositol-1-phosphate + Pi | cytosol | 3.1.3.64 | MTM1 | -
phosphoinositide phospholipase C (1-phosphatidyl-1D-myo-inositol-4-phosphate) | 1-phosphatidyl-1D-myo-inositol-4-phosphate + H2O → 1,2-diacylglycerol-LD-PI pool + 1D-myo-inositol-1,4-bisphosphate + H+ | cytosol | 3.1.4.11 | PLCB4 or PLCH1 or PLCD4 or PLCG1 or PLCB2 or PLCE1 or PLCZ1 or PLCH2 or PLCB3 or PLCD3 or PLCB1 or PLCD1 or PLCG2 or PLCXD2 | -
1-phosphatidylinositol-4-phosphate 5-kinase | 1-phosphatidyl-1D-myo-inositol-3-phosphate + ATP → ADP + H+ + phosphatidylinositol-3,5-bisphosphate | cytosol | 2.7.1.68 | PIP5K1B or PIP5K1A or PIP5KL1 or PIP5K1C | -
1-phosphatidylinositol-4-phosphate 5-kinase (PI pool) | ATP + PI pool → 1-phosphatidyl-1D-myo-inositol-5-phosphate + ADP + H+ | Golgi apparatus | 2.7.1.68 | PIP5K1B or PIP5K1A or PIP5KL1 or PIP5K1C | 9211928, 10231032, 11493657, 10358929
phosphatidylinositol-3,4,5-trisphosphate 3-phosphatase | 1-phosphatidyl-1D-myo-inositol-5-phosphate + H2O → PI pool + Pi | Golgi apparatus | 3.1.3.67 | TPTE2 or PTEN | 7556092, 9367831
phosphatidylinositol 3-kinase (1-phosphatidyl-1D-myo-inositol-5-phosphate) | 1-phosphatidyl-1D-myo-inositol-5-phosphate + ATP → 1-phosphatidyl-myo-inositol-3,5-bisphosphate + ADP + H+ | Golgi apparatus | 2.7.1.137 | PIK3C3 | 9211928, 9043658, 11493657, 10358929
1-phosphatidylinositol-4-phosphate 5-kinase (PI pool) | ATP + PI pool → 1-phosphatidyl-1D-myo-inositol-5-phosphate + ADP + H+ | endoplasmic reticulum | 2.7.1.68 | PIP5K1B or PIP5K1A or PIP5KL1 or PIP5K1C | 9211928, 10231032, 11493657, 10358929
phosphatidylinositol-3,4,5-trisphosphate 3-phosphatase | 1-phosphatidyl-1D-myo-inositol-5-phosphate + H2O → PI pool + Pi | endoplasmic reticulum | 3.1.3.67 | TPTE2 or PTEN | 7556092, 9367831
ATP:1-phosphatidyl-1D-myo-inositol 3-phosphotransferase | ATP + PI pool → 1-phosphatidyl-1D-myo-inositol-3-phosphate + ADP + H+ | endoplasmic reticulum | 2.7.1.154 | (PIK3C2A and PIK3C2B) or PIK3C2G | -
phosphatidylinositol 3-kinase (1-phosphatidyl-1D-myo-inositol-5-phosphate) | 1-phosphatidyl-1D-myo-inositol-5-phosphate + ATP → 1-phosphatidyl-myo-inositol-3,5-bisphosphate + ADP + H+ | endoplasmic reticulum | 2.7.1.137 | PIK3C3 | 9211928, 9043658, 11493657, 10358929
phosphatidylinositol-4-phosphate 3-kinase | 1-phosphatidyl-1D-myo-inositol-5-phosphate + ATP → ADP + H+ + phosphatidylinositol-3,5-bisphosphate | endoplasmic reticulum | 2.7.1.154 | (PIK3C2A and PIK3C2B) or PIK3C2G | -
inositol polyphosphate multikinase (1D-myo-inositol-1,3,4,5-tetrakisphosphate) | 1D-myo-inositol-1,3,4,5-tetrakisphosphate + ATP → 1D-myo-inositol-1,3,4,5,6-pentakisphosphate + ADP + H+ | nucleus | 2.7.1.151 | IPMK | -
ATP:1D-myo-inositol-1,4,5,6-tetrakisphosphate 3-phosphotransferase | 1D-myo-inositol-1,4,5,6-tetrakisphosphate + ATP → 1D-myo-inositol-1,3,4,5,6-pentakisphosphate + ADP + H+ | nucleus | 2.7.1.151 | IPMK | -
ATP:1D-myo-inositol-1,4,5-trisphosphate 6-phosphotransferase | ATP + D-myo-inositol-1,4,5-trisphosphate → 1D-myo-inositol-1,4,5,6-tetrakisphosphate + ADP + H+ | nucleus | 2.7.1.151 | IPMK | -
ATP:1D-myo-inositol-1,4,5-trisphosphate 3-phosphotransferase | ATP + D-myo-inositol-1,4,5-trisphosphate → 1D-myo-inositol-1,3,4,5-tetrakisphosphate + ADP + H+ | nucleus | 2.7.1.151 | IPMK | -
Phosphatidylinositol-3,4,5-trisphosphate 3-phosphohydrolase | H2O + phosphatidylinositol-3,4,5-trisphosphate → phosphatidylinositol-4,5-bisphosphate + Pi | nucleus | 3.1.3.67 | PTEN | -
ATP:1-phosphatidyl-1D-myo-inositol-4,5-bisphosphate 3-phosphotransferase | ATP + phosphatidylinositol-4,5-bisphosphate → ADP + H+ + phosphatidylinositol-3,4,5-trisphosphate | nucleus | 2.7.1.153 | PIK3CB or PIK3CG or PIK3CA or PIK3CD | -
1-phosphatidyl-1D-myo-inositol-3,4,5-trisphosphate 5-phosphohydrolase | H2O + phosphatidylinositol-3,4,5-trisphosphate → 1-phosphatidyl-1D-myo-inositol-3,4-bisphosphate + Pi | nucleus | 3.1.3.36, 3.1.3.86 | INPPL1 or INPP5D | -
1-Phosphatidyl-1D-myo-inositol 3,4-bisphosphate 3-phosphohydrolase | 1-phosphatidyl-1D-myo-inositol-3,4-bisphosphate + H2O → 1-phosphatidyl-1D-myo-inositol-4-phosphate + Pi | nucleus | 3.1.3.64 | MTM1 | -
ATP:1-phosphatidyl-1D-myo-inositol-4-phosphate 3-phosphotransferase | 1-phosphatidyl-1D-myo-inositol-4-phosphate + ATP → 1-phosphatidyl-1D-myo-inositol-3,4-bisphosphate + ADP + H+ | nucleus | 2.7.1.154 | (PIK3C2A and PIK3C2B) or PIK3C2G | -
1-phosphatidyl-1D-myo-inositol-3,4-bisphosphate 4-phosphohydrolase | 1-phosphatidyl-1D-myo-inositol-3,4-bisphosphate + H2O → 1-phosphatidyl-1D-myo-inositol-3-phosphate + Pi | nucleus | 3.1.3.66 | INPP4A or INPP4B | -
1-Phosphatidyl-1D-myo-inositol 3-phosphate 3-phosphohydrolase | 1-phosphatidyl-1D-myo-inositol-3-phosphate + H2O → PI pool + Pi | nucleus | 3.1.3.64, 3.1.3.67 | MTM1 | -
ATP:1-phosphatidyl-1D-myo-inositol 3-phosphotransferase | ATP + PI pool → 1-phosphatidyl-1D-myo-inositol-3-phosphate + ADP + H+ | nucleus | 2.7.1.137 | PIK3C3 | -
1-phosphatidyl-1D-myo-inositol-3-phosphate phosphorylation | 1-phosphatidyl-1D-myo-inositol-3-phosphate + ATP → 1-phosphatidyl-1D-myo-inositol-3,4-bisphosphate + ADP + H+ | nucleus | 2.7.1.68 | PIP5K1B or PIP5K1A or PIP5KL1 or PIP5K1C | -
1-phosphatidyl-1D-myo-inositol-3,4-bisphosphate phosphorylation | 1-phosphatidyl-1D-myo-inositol-3,4-bisphosphate + ATP → ADP + H+ + phosphatidylinositol-3,4,5-trisphosphate | nucleus | 2.7.1.68 | PIP5K1B or PIP5K1A or PIP5KL1 | -
ATP:1-Phosphatidyl-1D-myo-inositol 4-phosphotransferase | ATP + PI pool → 1-phosphatidyl-1D-myo-inositol-4-phosphate + ADP + H+ | nucleus | 2.7.1.67 | PI4K2B or PI4KB or PI4K2A or PI4KA | -
ATP:1-Phosphatidyl-1D-myo-inositol 4-phosphotransferase | 1-phosphatidyl-1D-myo-inositol-4-phosphate + H2O → PI pool + Pi | nucleus | - | - | -
PI pool phosphorylation | ATP + PI pool → 1-phosphatidyl-1D-myo-inositol-5-phosphate + ADP + H+ | nucleus | 2.7.1.68 | PIP5K1B or PIP5K1A or PIP5KL1 or PIP5K1C | -
ATP:1-phosphatidyl-1D-myo-inositol-5-phosphate 4-phosphotransferase | 1-phosphatidyl-1D-myo-inositol-5-phosphate + ATP → ADP + H+ + phosphatidylinositol-4,5-bisphosphate | nucleus | 2.7.1.149 | PIP4K2A or PIP4K2C or PIP4K2B | -
Phosphatidyl-myo-inositol-4,5-bisphosphate 4-phosphohydrolase | H2O + phosphatidylinositol-4,5-bisphosphate → 1-phosphatidyl-1D-myo-inositol-4-phosphate + Pi | nucleus | 3.1.3.36 | SYNJ2 or OCRL or INPP5E or SYNJ1 or INPP5B | -
ATP:1-phosphatidyl-1D-myo-inositol-4-phosphate 5-phosphotransferase | 1-phosphatidyl-1D-myo-inositol-4-phosphate + ATP → ADP + H+ + phosphatidylinositol-4,5-bisphosphate | nucleus | 2.7.1.68 | PIP5K1B or PIP5K1A or PIP5KL1 or PIP5K1C | -
1-Phosphatidyl-1D-myo-inositol-4,5-bisphosphate inositoltrisphosphohydrolase | H2O + phosphatidylinositol-4,5-bisphosphate → 1,2-diacylglycerol-LD-PI pool + D-myo-inositol-1,4,5-trisphosphate + H+ | nucleus | 3.1.4.11 | PLCB4 or PLCD4 or PLCG1 or PLCB2 or PLCE1 or PLCZ1 or PLCB3 or PLCD3 or PLCB1 or PLCD1 or PLCG2 | -
phospholipase C beta (1-phosphatidyl-1D-myo-inositol-4-phosphate) | 1-phosphatidyl-1D-myo-inositol-4-phosphate + H2O → 1,2-diacylglycerol-LD-PI pool + 1D-myo-inositol-1,4-bisphosphate + H+ | nucleus | 3.1.4.11 | PLCB1 | -
phospholipase C beta (PI pool) | H2O + PI pool → 1,2-diacylglycerol-LD-PI pool + H+ + inositol-1-phosphate | nucleus | 3.1.4.11 | PLCB1 | -

Subsystem: Inositol phosphate metabolism